Mus musculus (SchroederLabWSU/ecMMU1868-TPS): Heparan sulfate degradation
Organism: Mus musculus
33 reactions and 6 genes.

1. Heparan sulfate proteoglycan protease, lysosome (endosome) (HSPASEly)
   H2O + Heparan Sulfate Proteoglycan -> Protein-Linked Serine Residue (Glycosaminoglycan Attachment Site) + Heparan Sulfate, Free Chain  (lysosome)
   MetaNetX MNXR100738

2. N-acetylglucosamine-6-sulfatase, lysosomal (S6TASE1ly)
   H2O + Heparan Sulfate, Free Chain -> H+ + Heparan Sulfate, Degradation Product 1 + Sulfate  (lysosome)
   Genes: Gns
   MetaNetX MNXR104219

3. Heparan-N-sulfatase, lysosomal (HS1ly)
   H2O + Heparan Sulfate, Degradation Product 1 -> H+ + Heparan Sulfate, Degradation Product 2 + Sulfate  (lysosome)
   Genes: Sgsh
   MetaNetX MNXR100705

4. Heparan-glucosaminide N-acetyltransferase, lysosomal (HSAT1ly)
   Acetyl Coenzyme A [cytoplasm] + Heparan Sulfate, Degradation Product 2 [lysosome] -> CoA [cytoplasm] + H+ [lysosome] + Heparan Sulfate, Degradation Product 3 [lysosome]
   MetaNetX MNXR100709

5. Alpha-N-acetylglucosaminidase, lysosomal (GLCNACASE1ly)
   H2O + Heparan Sulfate, Degradation Product 3 -> N-Acetyl-D-Glucosamine + Heparan Sulfate, Degradation Product 4  (lysosome)
   Genes: Naglu
   MetaNetX MNXR100189

6. Alpha-L-iduronidase, lysosomal (IDOAASE1ly)
   H2O + Heparan Sulfate, Degradation Product 4 -> Heparan Sulfate, Degradation Product 5 + L-Iduronate  (lysosome)
   Genes: Idua
   MetaNetX MNXR100797

7. N-acetylglucosamine-6-sulfatase, lysosomal (S6TASE2ly)
   H2O + Heparan Sulfate, Degradation Product 5 -> H+ + Heparan Sulfate, Degradation Product 6 + Sulfate  (lysosome)
   Genes: Gns
   MetaNetX MNXR104227

8. Heparan-N-sulfatase, lysosomal (HS2ly)
   H2O + Heparan Sulfate, Degradation Product 6 -> H+ + Heparan Sulfate, Degradation Product 7 + Sulfate  (lysosome)
   Genes: Sgsh
   MetaNetX MNXR100706

9. Heparan-glucosaminide N-acetyltransferase, lysosomal (HSAT2ly)
   Acetyl Coenzyme A [cytoplasm] + Heparan Sulfate, Degradation Product 7 [lysosome] -> CoA [cytoplasm] + H+ [lysosome] + Heparan Sulfate, Degradation Product 8 [lysosome]
   MetaNetX MNXR100710

10. Alpha-N-acetylglucosaminidase, lysosomal (GLCNACASE2ly)
   H2O + Heparan Sulfate, Degradation Product 8 -> N-Acetyl-D-Glucosamine + Heparan Sulfate, Degradation Product 9  (lysosome)
   Genes: Naglu
   MetaNetX MNXR100190

11. Beta-glucuronidase, lysosomal (GLCAASE1ly)
   H2O + Heparan Sulfate, Degradation Product 9 -> D-Glucuronate + Heparan Sulfate, Degradation Product 10  (lysosome)
   Genes: Gusb
   MetaNetX MNXR100156

12. N-acetylglucosamine-3-sulfatase, lysosomal (S3TASE1ly)
   H2O + Heparan Sulfate, Degradation Product 10 -> H+ + Heparan Sulfate, Degradation Product 11 + Sulfate  (lysosome)
   MetaNetX MNXR104168

13. N-acetylglucosamine-3-sulfatase, lysosomal (reversible) (S3TASE1ly_REV)
   H+ + Heparan Sulfate, Degradation Product 11 + Sulfate -> H2O + Heparan Sulfate, Degradation Product 10  (lysosome)
   MetaNetX MNXR104168

14. N-acetylglucosamine-6-sulfatase, lysosomal (S6TASE3ly)
   H2O + Heparan Sulfate, Degradation Product 11 -> H+ + Heparan Sulfate, Degradation Product 12 + Sulfate  (lysosome)
   Genes: Gns
   MetaNetX MNXR104228

15. Heparan-N-sulfatase, lysosomal (HS3ly)
   H2O + Heparan Sulfate, Degradation Product 12 -> H+ + Heparan Sulfate, Degradation Product 13 + Sulfate  (lysosome)
   Genes: Sgsh
   MetaNetX MNXR100707

16. Heparan-glucosaminide N-acetyltransferase, lysosomal (HSAT3ly)
   Acetyl Coenzyme A [cytoplasm] + Heparan Sulfate, Degradation Product 13 [lysosome] -> CoA [cytoplasm] + H+ [lysosome] + Heparan Sulfate, Degradation Product 14 [lysosome]
   MetaNetX MNXR100711

17. Alpha-N-acetylglucosaminidase, lysosomal (GLCNACASE3ly)
   H2O + Heparan Sulfate, Degradation Product 14 -> N-Acetyl-D-Glucosamine + Heparan Sulfate, Degradation Product 15  (lysosome)
   Genes: Naglu
   MetaNetX MNXR100191

18. Iduronate-2-sulfatase, lysosomal (S2TASE1ly)
   H2O + Heparan Sulfate, Degradation Product 15 -> H+ + Heparan Sulfate, Degradation Product 16 + Sulfate  (lysosome)
   Genes: Ids
   MetaNetX MNXR104159

19. Alpha-L-iduronidase, lysosomal (IDOAASE2ly)
   H2O + Heparan Sulfate, Degradation Product 16 -> Heparan Sulfate, Degradation Product 17 + L-Iduronate  (lysosome)
   Genes: Idua
   MetaNetX MNXR100798

20. N-acetylglucosamine-3-sulfatase, lysosomal (S3TASE2ly)
   H2O + Heparan Sulfate, Degradation Product 17 -> H+ + Heparan Sulfate, Degradation Product 18 + Sulfate  (lysosome)
   MetaNetX MNXR104169

21. Heparan-N-sulfatase, lysosomal (HS4ly)
   H2O + Heparan Sulfate, Degradation Product 18 -> H+ + Heparan Sulfate, Degradation Product 19 + Sulfate  (lysosome)
   Genes: Sgsh
   MetaNetX MNXR100708

22. Heparan-glucosaminide N-acetyltransferase, lysosomal (HSAT4ly)
   Acetyl Coenzyme A [cytoplasm] + Heparan Sulfate, Degradation Product 19 [lysosome] -> CoA [cytoplasm] + H+ [lysosome] + Heparan Sulfate, Degradation Product 20 [lysosome]
   MetaNetX MNXR100712

23. Alpha-N-acetylglucosaminidase, lysosomal (GLCNACASE4ly)
   H2O + Heparan Sulfate, Degradation Product 20 -> N-Acetyl-D-Glucosamine + Idoa2S-Beta-1,4-GlcNac(3S)-Alpha-1,4-Glca-Beta-1,3-Gal-Beta-1,3-Gal-Beta-1,4-Xylose  (lysosome)
   Genes: Naglu
   MetaNetX MNXR100192

24. Iduronate-2-sulfatase, lysosomal (S2TASE2ly)
   H2O + Idoa2S-Beta-1,4-GlcNac(3S)-Alpha-1,4-Glca-Beta-1,3-Gal-Beta-1,3-Gal-Beta-1,4-Xylose -> H+ + Idoa-Beta-1,4-GlcNac(3S)-Alpha-1,4-Glca-Beta-1,3-Gal-Beta-1,3-Gal-Beta-1,4-Xylose + Sulfate  (lysosome)
   Genes: Ids
   MetaNetX MNXR104160

25. Alpha-L-iduronidase, lysosomal (IDOAASE3ly)
   H2O + Idoa-Beta-1,4-GlcNac(3S)-Alpha-1,4-Glca-Beta-1,3-Gal-Beta-1,3-Gal-Beta-1,4-Xylose -> GlcNac(3S)-Alpha-1,4-Glca-Beta-1,3-Gal-Beta-1,3-Gal-Beta-1,4-Xylose + L-Iduronate  (lysosome)
   Genes: Idua
   MetaNetX MNXR100799

26. N-acetylglucosamine-3-sulfatase, lysosomal (S3TASE3ly)
   H2O + GlcNac(3S)-Alpha-1,4-Glca-Beta-1,3-Gal-Beta-1,3-Gal-Beta-1,4-Xylose -> H+ + GlcNac-Glca-(Gal)2-Xyl + Sulfate  (lysosome)
   MetaNetX MNXR104170

27. Alpha-N-acetylglucosaminidase, lysosomal (GLCNACASE5ly)
   H2O + GlcNac-Glca-(Gal)2-Xyl -> N-Acetyl-D-Glucosamine + Glca-Beta-1,3-Gal-Beta-1,3-Gal-Beta-1,4-Xylose  (lysosome)
   Genes: Naglu
   MetaNetX MNXR100193

28. Degradation of proteoglycan linkage region, lysosomal (LINKDEG1ly)
   3 H2O + Glca-Beta-1,3-Gal-Beta-1,3-Gal-Beta-1,4-Xylose -> 2 D-Galactose + D-Glucuronate + Aldehydo-D-Xylose  (lysosome)
   MetaNetX MNXR101071

29. N-acetylglucosamine-3-sulfatase, lysosomal (reversible) (S3TASE3ly_REV)
   H+ + GlcNac-Glca-(Gal)2-Xyl + Sulfate -> H2O + GlcNac(3S)-Alpha-1,4-Glca-Beta-1,3-Gal-Beta-1,3-Gal-Beta-1,4-Xylose  (lysosome)
   MetaNetX MNXR104170

30. N-acetylglucosamine-3-sulfatase, lysosomal (reversible) (S3TASE2ly_REV)
   H+ + Heparan Sulfate, Degradation Product 18 + Sulfate -> H2O + Heparan Sulfate, Degradation Product 17  (lysosome)
   MetaNetX MNXR104169

31. N-acetylglucosamine-6-sulfatase, lysosomal (reversible) (S6TASE1ly_REV)
   H+ + Heparan Sulfate, Degradation Product 1 + Sulfate -> H2O + Heparan Sulfate, Free Chain  (lysosome)
   Genes: Gns
   MetaNetX MNXR104219

32. N-acetylglucosamine-6-sulfatase, lysosomal (reversible) (S6TASE2ly_REV)
   H+ + Heparan Sulfate, Degradation Product 6 + Sulfate -> H2O + Heparan Sulfate, Degradation Product 5  (lysosome)
   Genes: Gns
   MetaNetX MNXR104227

33. N-acetylglucosamine-6-sulfatase, lysosomal (reversible) (S6TASE3ly_REV)
   H+ + Heparan Sulfate, Degradation Product 12 + Sulfate -> H2O + Heparan Sulfate, Degradation Product 11  (lysosome)
   Genes: Gns
   MetaNetX MNXR104228